Pantothenate and CoA biosynthesis in Fructilactobacillus sanfranciscensis
Subsystem of Lactobacillus sanfranciscensis DSM 20451 (Tjmoutinho/Lactobacillus), a genome-scale metabolic model of Fructilactobacillus sanfranciscensis. It holds 10 reactions and 5 genes.
The model file names no subsystems; reactions are grouped by the subsystem or pathway that their identifiers have in BiGG, VMH, KEGG or MetaCyc, so a group may be only a fragment of its pathway.

reaction | equation | compartment | EC | gene rule | PMID
rxn12510_c: ATP:pantothenate 4'-phosphotransferase | ATP + PAN ⇌ ADP + H+ + 4-phosphopantothenate | cytosol | 2.7.1.33 | 1423800_._3_._peg_._795 or 1423800_._3_._peg_._795 | -
rxn09177_c: (R)-4'-Phosphopantothenate:L-cysteine ligase | CTP + L-Cysteine + 4-phosphopantothenate → PPi + CMP + 2 H+ + (R)-4'-Phosphopantothenoyl-L-cysteine | cytosol | 6.3.2.5 | 1423800_._3_._peg_._479 | -
rxn03047_c: ATP:pantothenate 4'-phosphotransferase | ATP + N-Pantothenoylcysteine ⇌ ADP + H+ + (R)-4'-Phosphopantothenoyl-L-cysteine | cytosol | 2.7.1.33 | 1423800_._3_._peg_._795 | -
rxn02341_c: N-[(R)-4'-Phosphopantothenoyl]-L-cysteine carboxy-lyase | H+ + (R)-4'-Phosphopantothenoyl-L-cysteine → CO2 + Phosphopantetheine | cytosol | 4.1.1.36 | 1423800_._3_._peg_._479 and 1423800_._3_._peg_._479 | -
rxn02175_c: ATP:pantetheine-4'-phosphate adenylyltransferase | ATP + Phosphopantetheine ⇌ PPi + Dephospho-CoA | cytosol | 2.7.7.3 | 1423800_._3_._peg_._111 | -
rxn00100_c: ATP:dephospho-CoA 3'-phosphotransferase | ATP + Dephospho-CoA → ADP + CoA + H+ | cytosol | 2.7.1.24 | 1423800_._3_._peg_._530 | -
rxn02128_c: ATP:pantothenate 4'-phosphotransferase | ATP + Pantetheine ⇌ ADP + H+ + Phosphopantetheine | cytosol | 2.7.1.33, 2.7.1.34 | 1423800_._3_._peg_._795 | -
rxn12512_c: (R)-4'-Phosphopantothenate:L-cysteine ligase | ATP + L-Cysteine + 4-phosphopantothenate → PPi + AMP + 2 H+ + (R)-4'-Phosphopantothenoyl-L-cysteine | cytosol | 6.3.2.5, 6.3.2.51 | 1423800_._3_._peg_._479 | -
rxn00912_c: 5,10-Methylenetetrahydrofolate:3-methyl-2-oxobutanoate hydroxymethyltransferase | H2O + 3-Methyl-2-oxobutanoate + 5-10-Methylenetetrahydrofolate ⇌ Tetrahydrofolate + 2-Dehydropantoate | cytosol | 2.1.2.11 | 1423800_._3_._peg_._578 | -
rxn06023_c: CoA:apo-[acyl-carrier-protein] pantetheinephosphotransferase | CoA + apo-ACP → Adenosine 3-5-bisphosphate + ACP | cytosol | 2.7.8.-, 2.7.8.7 | - | -